Nucleotide interconversion in Acinetobacter lwoffii ERR2221242
Subsystem of AGORA2 Acinetobacter lwoffii ERR2221242, a genome-scale metabolic model of Acinetobacter lwoffii ERR2221242, version 2.01. It holds 44 reactions and 27 genes.

reaction | equation | compartment | EC | gene rule | PMID
Adenylate Kinase | AMP + ATP <=> 2 ADP | cytosol | 2.7.4.3 | ERR2221242.contigs.RAST.CDS.1642 | -
adenylate kinase (Inorganic triphosphate) | AMP + triphosphate(5-) <=> ADP + Diphosphate | cytosol | 2.7.4.3 | ERR2221242.contigs.RAST.CDS.1642 | -
Adenylate Cyclase | ATP => 3,5-cyclic AMP(1-) + Diphosphate | cytosol | 4.6.1.1 | (ERR2221242.contigs.RAST.CDS.1227 or ERR2221242.contigs.RAST.CDS.1226 or ERR2221242.contigs.RAST.CDS.2018 or ERR2221242.contigs.RAST.CDS.2736) or (ERR2221242.contigs.RAST.CDS.2018 or ERR2221242.contigs.RAST.CDS.2736 or ERR2221242.contigs.RAST.CDS.1227 or ERR2221242.contigs.RAST.CDS.1226) | -
ADPribose Diphosphatase | ADPribose + Water => AMP + 2 proton + alpha-D-Ribose 5-phosphate | cytosol | 3.6.1.13 | ERR2221242.contigs.RAST.CDS.2366 | -
Adenylosuccinate Synthase | L-aspartate + GTP + IMP => N6-(1,2-Dicarboxyethyl)-AMP + GDP + 2 proton + hydrogenphosphate | cytosol | 6.3.4.4 | ERR2221242.contigs.RAST.CDS.2953 | -
Ap4A hydrolase | P(1),P(4)-bis(5-adenosyl) tetraphosphate(4-) + Water => 2 ADP + 2 proton | cytosol | 3.6.1.41 | ERR2221242.contigs.RAST.CDS.2152 | -
3, 5-Bisphosphate Nucleotidase | Water + adenosine 3,5-bismonophosphate(4-) => AMP + hydrogenphosphate | cytosol | 3.1.3.7, 3.1.3.97 | ERR2221242.contigs.RAST.CDS.2702 | -
Cytidylate Kinase (CMP) | ATP + CMP <=> ADP + CDP | cytosol | 2.7.4.14, 2.7.4.25 | ERR2221242.contigs.RAST.CDS.1836 | -
Nucleoside-Diphosphate Kinase (ATP:CDP) | ATP + CDP <=> ADP + CTP | cytosol | 2.7.4.6 | ERR2221242.contigs.RAST.CDS.423 | -
dCTP deaminase | CTP + Water + proton => Ammonium + UTP | cytosol | 3.5.4.13 | ERR2221242.contigs.RAST.CDS.2052 | -
CTP Synthase (NH3) | ATP + Ammonium + UTP => ADP + CTP + 2 proton + hydrogenphosphate | cytosol | 6.3.4.2 | ERR2221242.contigs.RAST.CDS.2001 | -
Nucleoside-Diphosphate Kinase (ATP:UDP) | ATP + UDP <=> ADP + UTP | cytosol | 2.7.4.6 | ERR2221242.contigs.RAST.CDS.423 | -
Ribonucleoside-Diphosphate Reductase (CDP) | CDP + Reduced thioredoxin => dCDP + Water + Oxidized thioredoxin | cytosol | 1.17.4.1 | ERR2221242.contigs.RAST.CDS.2105 or ERR2221242.contigs.RAST.CDS.2102 | -
Cytidylate Kinase (dCMP) | ATP + dCMP <=> ADP + dCDP | cytosol | 2.7.4.13, 2.7.4.14, 2.7.4.25 | ERR2221242.contigs.RAST.CDS.1836 | -
Nucleoside-Diphosphate Kinase (ATP:dCDP) | ATP + dCDP <=> ADP + dCTP | cytosol | 2.7.4.6 | ERR2221242.contigs.RAST.CDS.423 | -
dCTP deaminase | dCTP + Water + proton => dUTP + Ammonium | cytosol | 3.5.4.13 | ERR2221242.contigs.RAST.CDS.2052 | -
Nucleoside-Diphosphate Kinase (ATP:dUDP) | ATP + dUDP <=> ADP + dUTP | cytosol | 2.7.4.6 | ERR2221242.contigs.RAST.CDS.423 | -
Deoxyguanylate Kinase (dGMP:ATP) | ATP + dGMP <=> ADP + dGDP | cytosol | 2.7.4.12, 2.7.4.13, 2.7.4.8 | ERR2221242.contigs.RAST.CDS.2276 | -
Nucleoside-Diphosphate Kinase (ATP:dGDP) | ATP + dGDP <=> ADP + dGTP | cytosol | 2.7.4.6 | ERR2221242.contigs.RAST.CDS.423 | -
IMP Dehydrogenase | Water + IMP + Nicotinamide adenine dinucleotide => proton + Nicotinamide adenine dinucleotide - reduced + Xanthosine 5-phosphate | cytosol | 1.1.1.205 | ERR2221242.contigs.RAST.CDS.2241 or ERR2221242.contigs.RAST.CDS.1975 | -
GMP Synthase | ATP + L-glutamine + Water + Xanthosine 5-phosphate => AMP + L-glutamate + GMP + 2 proton + Diphosphate | cytosol | 6.3.5.2 | ERR2221242.contigs.RAST.CDS.679 | -
Guanylate Kinase (GMP:ATP) | ATP + GMP <=> ADP + GDP | cytosol | 2.7.4.8 | ERR2221242.contigs.RAST.CDS.2276 | -
guanylate kinase (GMPdATP) | dATP + GMP <=> dADP + GDP | cytosol | 2.7.4.8 | ERR2221242.contigs.RAST.CDS.2276 | -
Nucleoside-Diphosphate Kinase (ATP:dADP) | ATP + dADP <=> ADP + dATP | cytosol | 2.7.4.6 | ERR2221242.contigs.RAST.CDS.423 | -
ATP:AMP Phosphotransferase Ec:2.7.4.11 | ATP + dAMP(2-) <=> ADP + dADP | cytosol | 2.7.4.11 | ERR2221242.contigs.RAST.CDS.1642 | -
5-Nucleotidase (GMP) | GMP + Water => Guanosine + hydrogenphosphate | cytosol | 3.1.3.5 | ERR2221242.contigs.RAST.CDS.3048 | -
5-Nucleotidase (XMP) | Water + Xanthosine 5-phosphate => hydrogenphosphate + xanthosine | cytosol | 3.1.3.5 | ERR2221242.contigs.RAST.CDS.3048 | -
Nucleoside-Diphosphate Kinase (ATP:GDP) | ATP + GDP <=> ADP + GTP | cytosol | 2.7.4.6 | ERR2221242.contigs.RAST.CDS.423 | -
5-Nucleotidase (dAMP) | dAMP(2-) + Water => 2-deoxyadenosine + hydrogenphosphate | cytosol | 3.1.3.5, 3.1.3.89 | ERR2221242.contigs.RAST.CDS.3048 | -
Deoxyadenosine Deaminase | 2-deoxyadenosine + Water + proton => Deoxyinosine + Ammonium | cytosol | 3.5.4.4 | ERR2221242.contigs.RAST.CDS.2968 | -
5-Nucleotidase (AMP) | AMP + Water => Adenosine + hydrogenphosphate | cytosol | 3.1.3.5 | ERR2221242.contigs.RAST.CDS.3048 | -
5-Nucleotidase (dGMP) | dGMP + Water => Deoxyguanosine + hydrogenphosphate | cytosol | 3.1.3.5, 3.1.3.89 | ERR2221242.contigs.RAST.CDS.3048 | -
guanosine-3,5-bis(diphosphate) 3-diphosphatase | Water + Guanosine 3,5-bis(diphosphate) => GDP + Diphosphate | cytosol | 3.1.7.2 | ERR2221242.contigs.RAST.CDS.2278 | -
Ribonucleoside-Diphosphate Reductase (ADP) | ADP + Reduced thioredoxin => dADP + Water + Oxidized thioredoxin | cytosol | 1.17.4.1 | ERR2221242.contigs.RAST.CDS.2105 or ERR2221242.contigs.RAST.CDS.2102 | -
Ribonucleoside-Diphosphate Reductase (GDP) | GDP + Reduced thioredoxin => dGDP + Water + Oxidized thioredoxin | cytosol | 1.17.4.1 | ERR2221242.contigs.RAST.CDS.2105 or ERR2221242.contigs.RAST.CDS.2102 | -
Ribonucleoside-Diphosphate Reductase (UDP) | Reduced thioredoxin + UDP => dUDP + Water + Oxidized thioredoxin | cytosol | 1.17.4.1 | ERR2221242.contigs.RAST.CDS.2105 or ERR2221242.contigs.RAST.CDS.2102 | -
Sulfate Adenylyltransferase | ATP + proton + sulfate => 5-adenylyl sulfate(2-) + Diphosphate | cytosol | 2.7.7.4 | ERR2221242.contigs.RAST.CDS.1670 or ERR2221242.contigs.RAST.CDS.1669 | -
Adenylyl-Sulfate Kinase | 5-adenylyl sulfate(2-) + ATP => ADP + proton + Phosphoadenosine phosphosulfate | cytosol | 2.7.1.25 | - | -
Thymidylate Synthase | dUMP + 5,10-Methylenetetrahydrofolate => 7,8-Dihydrofolate + dTMP | cytosol | 2.1.1.45 | ERR2221242.contigs.RAST.CDS.867 or ERR2221242.contigs.RAST.CDS.1078 | -
DTMP Kinase | ATP + dTMP => ADP + dTDP | cytosol | 2.7.4.12, 2.7.4.13, 2.7.4.9 | ERR2221242.contigs.RAST.CDS.1011 | -
Nucleoside-Diphosphate Kinase (ATP:dTDP) | ATP + dTDP <=> ADP + dTTP | cytosol | 2.7.4.6 | ERR2221242.contigs.RAST.CDS.423 | -
UMP Kinase | ATP + UMP <=> ADP + UDP | cytosol | 2.7.4.14, 2.7.4.22, 2.7.4.4 | - | -
ITPcytidine 5-phosphotransferase | Cytidine + ITP(3-) => CMP + proton + IDP(3-) | cytosol | 2.7.4.14 | ERR2221242.contigs.RAST.CDS.1836 | -
Nucleoside-Diphosphate Kinase (ATP:IDP) | ATP + IDP(3-) <=> ADP + ITP(3-) | cytosol | 2.7.4.6 | ERR2221242.contigs.RAST.CDS.423 | -

Genes: ERR2221242.contigs.RAST.CDS.1642, ERR2221242.contigs.RAST.CDS.1227, ERR2221242.contigs.RAST.CDS.1226, ERR2221242.contigs.RAST.CDS.2018, ERR2221242.contigs.RAST.CDS.2736, ERR2221242.contigs.RAST.CDS.2366, ERR2221242.contigs.RAST.CDS.2953, ERR2221242.contigs.RAST.CDS.2152, ERR2221242.contigs.RAST.CDS.2702, ERR2221242.contigs.RAST.CDS.2001, ERR2221242.contigs.RAST.CDS.1836, ERR2221242.contigs.RAST.CDS.2968, ERR2221242.contigs.RAST.CDS.2052, ERR2221242.contigs.RAST.CDS.2276, ERR2221242.contigs.RAST.CDS.1011, ERR2221242.contigs.RAST.CDS.679, ERR2221242.contigs.RAST.CDS.2241, ERR2221242.contigs.RAST.CDS.1975, ERR2221242.contigs.RAST.CDS.423, ERR2221242.contigs.RAST.CDS.3048, ERR2221242.contigs.RAST.CDS.2278, ERR2221242.contigs.RAST.CDS.2105, ERR2221242.contigs.RAST.CDS.2102, ERR2221242.contigs.RAST.CDS.1670, ERR2221242.contigs.RAST.CDS.1669, ERR2221242.contigs.RAST.CDS.867, ERR2221242.contigs.RAST.CDS.1078